Pathway: One carbon pool by folate - Methanosarcina siciliae HI350
KEGG pathway msz00670
Organism: Methanosarcina siciliae HI350 (Prokaryotes > Archaea > Methanobacteriota > Methanosarcina)
Projected from a reference pathway through KEGG orthologs, so not all of it need apply to this organism.
Class: Metabolism > Metabolism of cofactors and vitamins

C1-unit interconversion, prokaryotes (module M00140, partly present):
1) Tetrahydrofolate <=> 5,10-Methylenetetrahydrofolate. 5,10-Methylenetetrahydrofolate + Glycine + H2O <=> Tetrahydrofolate + L-Serine (R00945, EC 2.1.2.1). Catalysed by glycine hydroxymethyltransferase: MSSIH_1050.
2) 5,10-Methylenetetrahydrofolate <=> 5,10-Methenyltetrahydrofolate. 5,10-Methylenetetrahydrofolate + NADP+ <=> 5,10-Methenyltetrahydrofolate + NADPH (R01220, EC 1.5.1.5). Catalysed by methylenetetrahydrofolate dehydrogenase (NADP+) / methenyltetrahydrofolate cyclohydrolase: MSSIH_1051.
3) 5,10-Methenyltetrahydrofolate <=> 10-Formyltetrahydrofolate. 5,10-Methenyltetrahydrofolate + H2O <=> 10-Formyltetrahydrofolate + H+ (R01655, EC 3.5.4.9). Catalysed by methylenetetrahydrofolate dehydrogenase (NADP+) / methenyltetrahydrofolate cyclohydrolase: MSSIH_1051.
4) 10-Formyltetrahydrofolate <=> Tetrahydrofolate. Reaction R00943. No gene is listed for this step.

Further reactions:
5,10-Methylenetetrahydrofolate <=> Dihydrofolate. dUMP + 5,10-Methylenetetrahydrofolate <=> Dihydrofolate + dTMP (R02101, EC 2.1.1.45). Catalysed by thymidylate synthase: MSSIH_3762.
5,10-Methylenetetrahydrofolate => 5-Methyltetrahydrofolate. 5-Methyltetrahydrofolate + NAD+ <=> 5,10-Methylenetetrahydrofolate + NADH + H+ (R07168, EC 1.5.1.54). Catalysed by methylenetetrahydrofolate reductase (NADH): MSSIH_1054.
5,10-Methenyltetrahydrofolate => Tetrahydrofolate. 5'-Phosphoribosylglycinamide + 5,10-Methenyltetrahydrofolate + H2O <=> 5'-Phosphoribosyl-N-formylglycinamide + Tetrahydrofolate (R04326, EC 2.1.2.2). Catalysed by phosphoribosylglycinamide formyltransferase 1: MSSIH_1049, MSSIH_0265.
10-Formyltetrahydrofolate <=> Tetrahydrofolate. 10-Formyltetrahydrofolate + 5'-Phosphoribosylglycinamide <=> Tetrahydrofolate + 5'-Phosphoribosyl-N-formylglycinamide (R04325, EC 2.1.2.2). Catalysed by phosphoribosylglycinamide formyltransferase 1: MSSIH_1049, MSSIH_0265.
10-Formyltetrahydrofolate <=> Tetrahydrofolate. 10-Formyltetrahydrofolate + 1-(5'-Phosphoribosyl)-5-amino-4-imidazolecarboxamide <=> Tetrahydrofolate + 1-(5'-Phosphoribosyl)-5-formamido-4-imidazolecarboxamide (R04560, EC 2.1.2.3). Catalysed by phosphoribosylaminoimidazolecarboxamide formyltransferase / IMP cyclohydrolase: MSSIH_3283.
